Valine, leucine and isoleucine degradation in Butyrivibrio proteoclasticus B316
Subsystem of EMBL GEMs Butyrivibrio proteoclasticus B316, a genome-scale metabolic model of Butyrivibrio proteoclasticus B316. It holds 3 reactions and 1 gene.
The model file names no subsystems; reactions are grouped by the subsystem or pathway that their identifiers have in BiGG, VMH, KEGG or MetaCyc, so a group may be only a fragment of its pathway.

1. 2 Methylprop 2 enoyl CoA  2 Methylbut 2 enoyl CoA (ECOAH9ir), EC 4.2.1.17
   H2O + Trans-2-Methylbut-2-enoyl-CoA <=> (S)-3-Hydroxy-2-methylbutyryl-CoA  (cytosol)

2. 3 hydroxyacyl CoA dehydrogenase  2 Methylacetoacetyl CoA (HACD9), EC 1.1.1.35
   Nicotinamide adenine dinucleotide + (S)-3-Hydroxy-2-methylbutyryl-CoA <=> H+ + Nicotinamide adenine dinucleotide - reduced + 2-Methyl-3-acetoacetyl-CoA  (cytosol)

3. 2-Methylacetyl-CoA thiolase (MACCOAT), EC 2.3.1.9
   Coenzyme A + 2-Methyl-3-acetoacetyl-CoA => Acetyl-CoA + Propanoyl-CoA  (cytosol)
   Genes: WP_042257064.1